A KEGG organism pathway
Organism: Bacillus albus (Prokaryotes > Bacteria > Bacilli > Bacillus) (part 2 of 2)
Genes are placed on KEGG's reference pathway by orthology. The organism may not use every step.

Reaction sequence 12
3. Precursor Z => Molybdopterin. Precursor Z + 2 Thiocarboxy-[sulfur-carrier protein] <=> Molybdopterin + 2 Sulfur-carrier protein (R09395, EC 2.8.1.12). Catalysed by molybdopterin synthase catalytic subunit: QRY64_12890, moaE (QRY64_20440), moaE (QRY64_26550).
4. Molybdopterin => Adenylated molybdopterin. ATP + Molybdopterin <=> Diphosphate + Adenylated molybdopterin (R09726, EC 2.7.7.75). Catalysed by molybdopterin adenylyltransferase: QRY64_26775.
5. Adenylated molybdopterin => Molybdoenzyme molybdenum cofactor. Adenylated molybdopterin + Molybdate <=> Molybdoenzyme molybdenum cofactor + AMP + H2O (R09735, EC 2.10.1.1). Catalysed by molybdopterin molybdotransferase: QRY64_12885, moeA (QRY64_20445), moeA (QRY64_26560).

Reaction sequence 13
1. IMP => N6-(1,2-Dicarboxyethyl)-AMP. GTP + IMP + L-Aspartate <=> GDP + Orthophosphate + N6-(1,2-Dicarboxyethyl)-AMP (R01135, EC 6.3.4.4). Catalysed by adenylosuccinate synthase: QRY64_30125.
2. N6-(1,2-Dicarboxyethyl)-AMP => AMP. N6-(1,2-Dicarboxyethyl)-AMP <=> Fumarate + AMP (R01083, EC 4.3.2.2). Catalysed by adenylosuccinate lyase: purB (QRY64_04020).
3. AMP => ADP. ATP + AMP <=> 2 ADP (R00127, EC 2.7.4.3). Catalysed by adenylate kinase: QRY64_03120.
4. ADP => ATP. ATP + NDP <=> ADP + Nucleoside triphosphate (R00331, EC 2.7.4.6). Catalysed by nucleoside-diphosphate kinase: ndk.

Reaction sequence 14
1. Tetrahydrofolate => 5,10-Methylenetetrahydrofolate. 5,10-Methylenetetrahydrofolate + Glycine + H2O <=> Tetrahydrofolate + L-Serine (R00945, EC 2.1.2.1). Catalysed by glycine hydroxymethyltransferase: glyA (QRY64_29355).
2. 5,10-Methylenetetrahydrofolate <=> 5,10-Methenyltetrahydrofolate. 5,10-Methylenetetrahydrofolate + NADP+ <=> 5,10-Methenyltetrahydrofolate + NADPH (R01220, EC 1.5.1.5). Catalysed by methylenetetrahydrofolate dehydrogenase (NADP+) / methenyltetrahydrofolate cyclohydrolase: folD (QRY64_23825).
3. 5,10-Methenyltetrahydrofolate <=> 10-Formyltetrahydrofolate. 5,10-Methenyltetrahydrofolate + H2O <=> 10-Formyltetrahydrofolate + H+ (R01655, EC 3.5.4.9). Catalysed by methylenetetrahydrofolate dehydrogenase (NADP+) / methenyltetrahydrofolate cyclohydrolase: folD.
4. 10-Formyltetrahydrofolate => Tetrahydrofolate. Tetrahydrofolate + Formate + ATP <=> ADP + Orthophosphate + 10-Formyltetrahydrofolate (R00943, EC 6.3.4.3). Catalysed by formate--tetrahydrofolate ligase: QRY64_12765.

Reaction sequence 15
1. Octanoyl-[acp] => [Glycine cleavage system H]-N6-octanoyl-L-lysine. Octanoyl-[acp] + Glycine cleavage system H <=> [Glycine cleavage system H]-N6-octanoyl-L-lysine + Acyl-carrier protein (R12428, EC 2.3.1.181). Catalysed by lipoyl(octanoyl) transferase: QRY64_23965.
2. [Glycine cleavage system H]-N6-octanoyl-L-lysine => Dihydrolipoylprotein. [Glycine cleavage system H]-N6-octanoyl-L-lysine + [Fe-S] cluster scaffold protein carrying a [4Fe-4S]2+ cluster + 2 S-Adenosyl-L-methionine + 2 Reduced [2Fe-2S] ferredoxin + 8 H+ <=> Dihydrolipoylprotein + [Fe-S] cluster scaffold protein + 2 Hydrogen sulfide + 4 Fe2+ + 2 L-Methionine + 2 5'-Deoxyadenosine + 2 Oxidized [2Fe-2S] ferredoxin (R12424, EC 2.8.1.8). Catalysed by lipoyl synthase: lipA (QRY64_27795).
3. Dihydrolipoylprotein => Enzyme N6-(dihydrolipoyl)lysine. Dihydrolipoylprotein + Lipoyl-carrier protein E2 <=> Glycine cleavage system H + Enzyme N6-(dihydrolipoyl)lysine (R12432, EC 2.3.1.204). Catalysed by lipoyl-[GcvH]:protein N-lipoyltransferase: QRY64_29710.

Reaction sequence 16
1. L-Glutamate => L-Glutamyl-tRNA(Glu). tRNA(Glu) + L-Glutamate + ATP <=> L-Glutamyl-tRNA(Glu) + Diphosphate + AMP (R05578, EC 6.1.1.24). Catalysed by nondiscriminating glutamyl-tRNA synthetase: gltX (QRY64_02900).
2. L-Glutamyl-tRNA(Glu) => (S)-4-Amino-5-oxopentanoate. Reaction R04109 (hemA), as in step 1 of reaction sequence 4.
3. (S)-4-Amino-5-oxopentanoate => 5-Aminolevulinate. Reaction R02272 (hemL), as in step 2 of reaction sequence 4.
4. 5-Aminolevulinate => Porphobilinogen. Reaction R00036 (hemB), as in step 3 of reaction sequence 4.
5. Porphobilinogen => Hydroxymethylbilane. Reaction R00084 (hemC), as in step 4 of reaction sequence 4.
6. Hydroxymethylbilane => Uroporphyrinogen III. Reaction R03165 (hemD, QRY64_12920), as in step 5 of reaction sequence 4.
7. Uroporphyrinogen III => Coproporphyrinogen III. Reaction R03197 (hemE), as in step 6 of reaction sequence 4.
8. Coproporphyrinogen III => Protoporphyrinogen IX. Coproporphyrinogen III + 2 S-Adenosyl-L-methionine <=> Protoporphyrinogen IX + 2 CO2 + 2 L-Methionine + 2 5'-Deoxyadenosine (R06895, EC 1.3.98.3). Catalysed by oxygen-independent coproporphyrinogen III oxidase: QRY64_06765, hemW (QRY64_24495).
9. Protoporphyrinogen IX => Protoporphyrin. Protoporphyrinogen IX + 3 Oxygen <=> Protoporphyrin + 3 Hydrogen peroxide (R03222, EC 1.3.3.4). Catalysed by protoporphyrinogen/coproporphyrinogen III oxidase: hemY, QRY64_14325.
10. Protoporphyrin => Heme. Protoporphyrin + Fe2+ <=> Heme + 2 H+ (R00310, EC 4.98.1.1). Catalysed by protoporphyrin/coproporphyrin ferrochelatase: hemH.

Reaction sequence 17 (genes listed for only part of it)
1. Sulfur-carrier protein => Adenylyl-[sulfur-carrier protein]. Sulfur-carrier protein + ATP <=> Adenylyl-[sulfur-carrier protein] + Diphosphate (R07459, EC 2.7.7.73). Catalysed by sulfur carrier protein ThiS adenylyltransferase: QRY64_06120.
2. Adenylyl-[sulfur-carrier protein] => Thiocarboxy-[sulfur-carrier protein]. [Enzyme]-S-sulfanylcysteine + Adenylyl-[sulfur-carrier protein] + Reduced acceptor <=> AMP + Thiocarboxy-[sulfur-carrier protein] + [Enzyme]-cysteine + Acceptor (R07461, EC 2.8.1.4). Catalysed by tRNA uracil 4-sulfurtransferase: thiI (QRY64_26160).
3. New starting compound: Glycine => Iminoglycine. Glycine + Oxygen <=> Iminoglycine + Hydrogen peroxide (R07463, EC 1.4.3.19). Catalysed by glycine oxidase: thiO (QRY64_06105).
4. 1-Deoxy-D-xylulose 5-phosphate + Iminoglycine + Thiocarboxy-[sulfur-carrier protein] => 2-[(2R,5Z)-2-Carboxy-4-methylthiazol-5(2H)-ylidene]ethyl phosphate. 1-Deoxy-D-xylulose 5-phosphate + Iminoglycine + Thiocarboxy-[sulfur-carrier protein] <=> 2-[(2R,5Z)-2-Carboxy-4-methylthiazol-5(2H)-ylidene]ethyl phosphate + Sulfur-carrier protein + 2 H2O (R10247, EC 2.8.1.10). Catalysed by thiazole synthase: thiG (QRY64_06115).
5. 2-[(2R,5Z)-2-Carboxy-4-methylthiazol-5(2H)-ylidene]ethyl phosphate <=> 2-(2-Carboxy-4-methylthiazol-5-yl)ethyl phosphate (R09977, EC 5.3.99.10). Catalysed by thiazole tautomerase (transcriptional regulator TenI): tenI (QRY64_06100).
6. New starting compound: Aminoimidazole ribotide => 4-Amino-2-methyl-5-(phosphooxymethyl)pyrimidine. Aminoimidazole ribotide + S-Adenosyl-L-methionine <=> 4-Amino-2-methyl-5-(phosphooxymethyl)pyrimidine + 5'-Deoxyadenosine + L-Methionine + Formate + CO (R03472, EC 4.1.99.17). Catalysed by phosphomethylpyrimidine synthase: thiC (QRY64_28855).
7. 4-Amino-2-methyl-5-(phosphooxymethyl)pyrimidine => 4-Amino-5-hydroxymethyl-2-methylpyrimidine diphosphate. ATP + 4-Amino-2-methyl-5-(phosphooxymethyl)pyrimidine <=> ADP + 4-Amino-5-hydroxymethyl-2-methylpyrimidine diphosphate (R04509, EC 2.7.4.7). Catalysed by hydroxymethylpyrimidine/phosphomethylpyrimidine kinase: thiD (QRY64_06125).
8. 4-Amino-5-hydroxymethyl-2-methylpyrimidine diphosphate + 2-(2-Carboxy-4-methylthiazol-5-yl)ethyl phosphate => Thiamin monophosphate. 4-Amino-5-hydroxymethyl-2-methylpyrimidine diphosphate + 2-(2-Carboxy-4-methylthiazol-5-yl)ethyl phosphate <=> Thiamin monophosphate + Diphosphate + CO2 (R10712, EC 2.5.1.3). Catalysed by thiamine-phosphate pyrophosphorylase: thiE (QRY64_04490).
9. Thiamin monophosphate => Thiamin diphosphate. Reaction R00617. No gene is listed for this step.

Reaction sequence 18
1. L-Glutamine => Carbamoyl phosphate. 2 ATP + L-Glutamine + HCO3- + H2O <=> 2 ADP + Orthophosphate + L-Glutamate + Carbamoyl phosphate (R00575, EC 6.3.5.5). Catalysed by carbamoyl-phosphate synthase large subunit: carB (QRY64_22320); carbamoyl-phosphate synthase small subunit: QRY64_22325.
2. Carbamoyl phosphate => N-Carbamoyl-L-aspartate. Carbamoyl phosphate + L-Aspartate <=> Orthophosphate + N-Carbamoyl-L-aspartate (R01397, EC 2.1.3.2). Catalysed by aspartate carbamoyltransferase catalytic subunit: pyrB (QRY64_22335).
3. N-Carbamoyl-L-aspartate => (S)-Dihydroorotate. (S)-Dihydroorotate + H2O <=> N-Carbamoyl-L-aspartate (R01993, EC 3.5.2.3). Catalysed by dihydroorotase: pyrC (QRY64_22330), QRY64_27170.
4. (S)-Dihydroorotate => Orotate. (S)-Dihydroorotate + NAD+ <=> Orotate + H+ + NADH (R01869, EC 1.3.1.14). Catalysed by dihydroorotate dehydrogenase electron transfer subunit: pyrK (QRY64_22315); dihydroorotate dehydrogenase (NAD+) catalytic subunit: pyrD (QRY64_22310).
5. Orotate + 5-Phospho-alpha-D-ribose 1-diphosphate => Orotidine 5'-phosphate. Orotidine 5'-phosphate + Diphosphate <=> Orotate + 5-Phospho-alpha-D-ribose 1-diphosphate (R01870, EC 2.4.2.10). Catalysed by orotate phosphoribosyltransferase: pyrE (QRY64_05455), pyrE (QRY64_22300).
6. Orotidine 5'-phosphate => UMP. Orotidine 5'-phosphate <=> UMP + CO2 (R00965, EC 4.1.1.23). Catalysed by orotidine-5'-phosphate decarboxylase: pyrF (QRY64_22305).

Reaction sequence 19 (genes listed for only part of it)
1. L-Tryptophan => L-Formylkynurenine. L-Tryptophan + Oxygen <=> L-Formylkynurenine (R00678, EC 1.13.11.11). Catalysed by tryptophan 2,3-dioxygenase: kynA (QRY64_15760).
2. L-Formylkynurenine => L-Kynurenine. L-Formylkynurenine + H2O <=> Formate + L-Kynurenine (R01959, EC 3.5.1.9). Catalysed by arylformamidase: kynB (QRY64_15755).
3. L-Kynurenine => 3-Hydroxy-L-kynurenine. Reaction R01960. No gene is listed for this step.
4. 3-Hydroxy-L-kynurenine => 3-Hydroxyanthranilate. 3-Hydroxy-L-kynurenine + H2O <=> 3-Hydroxyanthranilate + L-Alanine (R02668, EC 3.7.1.3). Catalysed by kynureninase: kynU (QRY64_15750).
5. 3-Hydroxyanthranilate => 2-Amino-3-carboxymuconate semialdehyde. Reaction R02665. No gene is listed for this step.
6. 2-Amino-3-carboxymuconate semialdehyde => Quinolinate. Quinolinate + H2O <=> 2-Amino-3-carboxymuconate semialdehyde (R04293). Non-enzymatic.
7. Quinolinate => Nicotinate D-ribonucleotide. Reaction R03348 (nadC), as in step 3 of reaction sequence 8.
8. Nicotinate D-ribonucleotide => Deamino-NAD+. Reaction R03005 (nadD), as in step 4 of reaction sequence 8.
9. Deamino-NAD+ => NAD+. Reaction R00189 (nadE), as in step 5 of reaction sequence 8.

Further reactions
* 2-Methoxy-6-all-trans-polyprenyl-1,4-benzoquinol => 5-Methoxy-2-methyl-3-(all-trans-polyprenyl)benzene-1,4-diol. S-Adenosyl-L-methionine + 2-Methoxy-6-all-trans-polyprenyl-1,4-benzoquinol <=> S-Adenosyl-L-homocysteine + 5-Methoxy-2-methyl-3-(all-trans-polyprenyl)benzene-1,4-diol (R09737, EC 2.1.1.201). Catalysed by demethylmenaquinone methyltransferase / 2-methoxy-6-polyprenyl-1,4-benzoquinol methylase: menG.
* Cob(II)yrinate a,c diamide => Adenosyl cobyrinate a,c diamide. 2 ATP + 2 Cob(II)yrinate a,c diamide + [Reduced NADPH---hemoprotein reductase] <=> 2 Triphosphate + 2 Adenosyl cobyrinate a,c diamide + [Oxidized NADPH---hemoprotein reductase] (R12184, EC 2.5.1.17). Catalysed by cob(I)alamin adenosyltransferase: QRY64_09805.
* D-Fructose 6-phosphate => D-Mannose 6-phosphate. D-Mannose 6-phosphate <=> D-Fructose 6-phosphate (R00772, EC 5.3.1.8). Catalysed by mannose-6-phosphate isomerase: manA (QRY64_29045), manA (QRY64_29100).
* D-Glucose 1-phosphate => UDP-glucose. UTP + D-Glucose 1-phosphate <=> Diphosphate + UDP-glucose (R00289, EC 2.7.7.9). Catalysed by UTP--glucose-1-phosphate uridylyltransferase: galU (QRY64_27545), bpsC (QRY64_29135).
* UDP-glucose => UDP-glucuronate. UDP-glucose + H2O + 2 NAD+ <=> UDP-glucuronate + 2 NADH + 2 H+ (R00286, EC 1.1.1.22). Catalysed by UDPglucose 6-dehydrogenase: QRY64_28725.
* 2-Oxo-3-hydroxy-4-phosphobutanoate <=> O-Phospho-4-hydroxy-L-threonine. O-Phospho-4-hydroxy-L-threonine + 2-Oxoglutarate <=> 2-Oxo-3-hydroxy-4-phosphobutanoate + L-Glutamate (R05085, EC 2.6.1.52). Catalysed by phosphoserine aminotransferase: serC (QRY64_18760).
* Thiamin monophosphate => Thiamine. Thiamin monophosphate + H2O <=> Thiamine + Orthophosphate (R02135, EC 3.1.3.1). Catalysed by alkaline phosphatase: QRY64_17050, QRY64_24635.
* Thiamine => Thiamin diphosphate. ATP + Thiamine <=> AMP + Thiamin diphosphate (R00619, EC 2.7.6.2). Catalysed by thiamine pyrophosphokinase: QRY64_22185.
* 3-Aminopropanal => beta-Alanine. 3-Aminopropanal + NAD+ + H2O <=> beta-Alanine + NADH + H+ (R00904, EC 1.2.1.3). Catalysed by aldehyde dehydrogenase (NAD+): QRY64_08855, QRY64_16255, dhaS (QRY64_20385).
* 8-Amino-7-(carboxyamino)nonanoate => Dethiobiotin. 8-Amino-7-(carboxyamino)nonanoate + ATP <=> Dethiobiotin + ADP + Orthophosphate (R12934, EC 6.3.3.3). Catalysed by dethiobiotin synthetase: bioD.
* [Lipoyl-carrier protein E2]-N6-octanoyl-L-lysine => Enzyme N6-(dihydrolipoyl)lysine. [Lipoyl-carrier protein E2]-N6-octanoyl-L-lysine + [Fe-S] cluster scaffold protein carrying a [4Fe-4S]2+ cluster + 2 S-Adenosyl-L-methionine + 2 Reduced [2Fe-2S] ferredoxin + 8 H+ <=> Enzyme N6-(dihydrolipoyl)lysine + [Fe-S] cluster scaffold protein + 2 Hydrogen sulfide + 4 Fe2+ + 2 L-Methionine + 2 5'-Deoxyadenosine + 2 Oxidized [2Fe-2S] ferredoxin (R12423, EC 2.8.1.8). Catalysed by lipoyl synthase: lipA.
* D-Ribose 5-phosphate + D-Glyceraldehyde 3-phosphate + L-Glutamine => Pyridoxal phosphate. D-Ribose 5-phosphate + D-Glyceraldehyde 3-phosphate + L-Glutamine <=> Pyridoxal phosphate + L-Glutamate + 3 H2O + Orthophosphate (R10089, EC 4.3.3.6). Catalysed by pyridoxal 5'-phosphate synthase pdxS subunit: pdxS (QRY64_02420); pyridoxal 5'-phosphate synthase pdxT subunit: pdxT (QRY64_02425).
* 4-Amino-4-deoxychorismate => 4-Aminobenzoate. 4-Amino-4-deoxychorismate <=> 4-Aminobenzoate + Pyruvate (R05553, EC 4.1.3.38). Catalysed by 4-amino-4-deoxychorismate lyase: pabC (QRY64_02745).
* Phylloquinone => Phylloquinol. Phylloquinone + NADH + H+ <=> Phylloquinol + NAD+ (R03816, EC 1.6.5.2). Catalysed by NAD(P)H dehydrogenase (quinone): QRY64_19185, QRY64_27720.
* Heme => Heme O. Heme + H2O + trans,trans-Farnesyl diphosphate <=> Heme O + Diphosphate (R07411, EC 2.5.1.141). Catalysed by heme o synthase: ctaB (QRY64_22610).
* Heme O => Heme A. Heme O + H2O + 2 Acceptor <=> Heme A + 2 Reduced acceptor (R07412, EC 1.17.99.9). Catalysed by heme a synthase: ctaA (QRY64_22615).
* GTP => 7,8-Dihydroneopterin 3'-triphosphate. GTP + H2O <=> 7,8-Dihydroneopterin 3'-triphosphate + Formate (R00424, EC 3.5.4.16). Catalysed by GTP cyclohydrolase IA: folE.
* 7,8-Dihydroneopterin 3'-triphosphate => 6-Pyruvoyltetrahydropterin. 7,8-Dihydroneopterin 3'-triphosphate <=> 6-Pyruvoyltetrahydropterin + Triphosphate (R04286, EC 4.2.3.12). Catalysed by 6-pyruvoyltetrahydropterin/6-carboxytetrahydropterin synthase: queD (QRY64_09135).
* 4-Methyl-5-(2-phosphooxyethyl)thiazole + 4-Amino-5-hydroxymethyl-2-methylpyrimidine diphosphate => Thiamin monophosphate. 4-Amino-5-hydroxymethyl-2-methylpyrimidine diphosphate + 4-Methyl-5-(2-phosphooxyethyl)thiazole <=> Diphosphate + Thiamin monophosphate (R03223, EC 2.5.1.3). Catalysed by thiamine-phosphate pyrophosphorylase: thiE.
* Menaquinone => Menaquinol. Menaquinone + H+ + NADH <=> Menaquinol + NAD+ (R02964, EC 1.6.5.2). Catalysed by NAD(P)H dehydrogenase (quinone): QRY64_19185, QRY64_27720.
* NAD+ => NADP+. ATP + NAD+ <=> ADP + NADP+ (R00104, EC 2.7.1.23). Catalysed by NAD+ kinase: QRY64_08500, QRY64_26135.
* Dihydrofolate <=> Folate. Dihydrofolate + NAD+ <=> Folate + NADH + H+ (R02235, EC 1.5.1.3). Catalysed by dihydrofolate reductase: dfrA.
* Folate => Tetrahydrofolate. Tetrahydrofolate + 2 NAD+ <=> Folate + 2 NADH + 2 H+ (R00937, EC 1.5.1.3). Catalysed by dihydrofolate reductase: dfrA.
* Tetrahydrofolate <=> THF-L-glutamate. ATP + Tetrahydrofolate + L-Glutamate <=> ADP + Orthophosphate + THF-L-glutamate (R00942, EC 6.3.2.17). Catalysed by dihydrofolate synthase / folylpolyglutamate synthase: folC.
* Folate => Tetrahydrofolate. Tetrahydrofolate + 2 NADP+ <=> Folate + 2 NADPH + 2 H+ (R00940, EC 1.5.1.3). Catalysed by dihydrofolate reductase: dfrA.
* Dihydrofolate <=> Folate. Dihydrofolate + NADP+ <=> Folate + NADPH + H+ (R02236, EC 1.5.1.3). Catalysed by dihydrofolate reductase: dfrA.
* Thiamine => 5-(2-Hydroxyethyl)-4-methylthiazole + 4-Amino-5-hydroxymethyl-2-methylpyrimidine. Thiamine + H2O <=> 4-Amino-5-hydroxymethyl-2-methylpyrimidine + 5-(2-Hydroxyethyl)-4-methylthiazole + H+ (R02133, EC 3.5.99.2). Catalysed by thiaminase (transcriptional activator TenA): tenA (QRY64_06080), tenA (QRY64_15175).
* 4-Amino-5-hydroxymethyl-2-methylpyrimidine => 4-Amino-2-methyl-5-(phosphooxymethyl)pyrimidine. ATP + 4-Amino-5-hydroxymethyl-2-methylpyrimidine <=> ADP + 4-Amino-2-methyl-5-(phosphooxymethyl)pyrimidine (R03471, EC 2.7.1.49). Catalysed by hydroxymethylpyrimidine/phosphomethylpyrimidine kinase: thiD.
* 5-(2-Hydroxyethyl)-4-methylthiazole => 4-Methyl-5-(2-phosphooxyethyl)thiazole. ATP + 5-(2-Hydroxyethyl)-4-methylthiazole <=> ADP + 4-Methyl-5-(2-phosphooxyethyl)thiazole (R04448, EC 2.7.1.50). Catalysed by hydroxyethylthiazole kinase: thiM (QRY64_04485).
* Enzyme N6-(dihydrolipoyl)lysine <=> Enzyme N6-(lipoyl)lysine. Enzyme N6-(dihydrolipoyl)lysine + NAD+ <=> Enzyme N6-(lipoyl)lysine + NADH + H+ (R07618, EC 1.8.1.4). Catalysed by dihydrolipoyl dehydrogenase: lpdA (QRY64_15700), lpdA (QRY64_22735), lpdA (QRY64_23735).
* Pyridoxal <=> Pyridoxal phosphate. ATP + Pyridoxal <=> ADP + Pyridoxal phosphate (R00174, EC 2.7.1.35). Catalysed by pyridoxine kinase: pdxK (QRY64_29845).
* L-Methionine => S-Adenosyl-L-methionine. Orthophosphate + Diphosphate + S-Adenosyl-L-methionine <=> ATP + L-Methionine + H2O (R00177, EC 2.5.1.6). Catalysed by S-adenosylmethionine synthetase: metK (QRY64_26790).
* Nicotinate => Nicotinate D-ribonucleotide. Nicotinate D-ribonucleotide + Diphosphate + ADP + Orthophosphate <=> Nicotinate + 5-Phospho-alpha-D-ribose 1-diphosphate + ATP + H2O + H+ (R01724, EC 6.3.4.21). Catalysed by nicotinate phosphoribosyltransferase: QRY64_05335, QRY64_26390.
* Cob(I)alamin => Cobamide coenzyme. ATP + Cob(I)alamin <=> Triphosphate + Cobamide coenzyme (R01492, EC 2.5.1.17). Catalysed by cob(I)alamin adenosyltransferase: QRY64_09805.
* Pyridoxine <=> Pyridoxine phosphate. ATP + Pyridoxine <=> ADP + Pyridoxine phosphate (R01909, EC 2.7.1.35). Catalysed by pyridoxine kinase: pdxK.
* 3-(4-Hydroxyphenyl)pyruvate => Homogentisate. 3-(4-Hydroxyphenyl)pyruvate + Oxygen <=> Homogentisate + CO2 (R02521, EC 1.13.11.27). Catalysed by 4-hydroxyphenylpyruvate dioxygenase: hppD (QRY64_03620).
* L-Cysteine => [Enzyme]-S-sulfanylcysteine. [Enzyme]-cysteine + L-Cysteine <=> [Enzyme]-S-sulfanylcysteine + L-Alanine (R07460, EC 2.8.1.7). Catalysed by cysteine desulfurase: dndA (QRY64_07200), QRY64_24880, QRY64_25050, QRY64_26165.
* Octanoic acid => [Lipoyl-carrier protein E2]-N6-octanoyl-L-lysine. ATP + Octanoic acid + Lipoyl-carrier protein E2 <=> [Lipoyl-carrier protein E2]-N6-octanoyl-L-lysine + AMP + Diphosphate (R12429, EC 6.3.1.20). Catalysed by lipoate---protein ligase: QRY64_07960.
* 7,8-Dihydrobiopterin => Tetrahydrobiopterin. Tetrahydrobiopterin + NADP+ <=> 7,8-Dihydrobiopterin + NADPH + H+ (R11765, EC 1.5.1.3). Catalysed by dihydrofolate reductase: dfrA.
* THF-polyglutamate <=> THF-polyglutamate. ATP + THF-polyglutamate(n) + L-Glutamate <=> ADP + Orthophosphate + THF-polyglutamate(n+1) (R04241, EC 6.3.2.17). Catalysed by dihydrofolate synthase / folylpolyglutamate synthase: folC.

Name of this pathway: Biosynthesis of cofactors - Bacillus albus
KEGG pathway balu01240

Modules complete in this genome
* Riboflavin biosynthesis, plants and bacteria, GTP => riboflavin/FMN/FAD (M00125)
* Tetrahydrofolate biosynthesis, GTP => THF (M00126)
* Adenine ribonucleotide biosynthesis, IMP => ADP,ATP (M00049)
* Pyrimidine ribonucleotide biosynthesis, UMP => UDP/UTP,CDP/CTP (M00052)
* C1-unit interconversion, prokaryotes (M00140)
* NAD biosynthesis, aspartate => quinolinate => NAD (M00115)
* Menaquinone biosynthesis, chorismate (+ polyprenyl-PP) => menaquinol (M00116)
* Pantothenate biosynthesis, valine/L-aspartate => pantothenate (M00119)
* Coenzyme A biosynthesis, pantothenate => CoA (M00120)
* Biotin biosynthesis, pimeloyl-ACP/CoA => biotin (M00123)
* Pimeloyl-ACP biosynthesis, BioC-BioH pathway, malonyl-ACP => pimeloyl-ACP (M00572)
* Siroheme biosynthesis, glutamyl-tRNA => siroheme (M00846)
* Lipoic acid biosynthesis, animals and bacteria, octanoyl-ACP => dihydrolipoyl-H => dihydrolipoyl-E2 (M00883)
* Molybdenum cofactor biosynthesis, GTP => molybdenum cofactor (M00880)
* Heme biosynthesis, bacteria, glutamyl-tRNA => coproporphyrin III => heme (M00926)
* Pyridoxal phosphate biosynthesis, R5P + glyceraldehyde-3P + glutamine => pyridoxal-P (M00916)
